Path2Models BMID000000141665: Tropane, piperidine and pyridine alkaloid biosynthesis
Organism: Anaplasma marginale (strain St. Maries)
2 reactions and 2 genes.
The model assigns no subsystems; reactions are grouped by the KEGG pathway of their KEGG reaction, so a group may be only a fragment of its pathway. Arrows are two-way because the pipeline did not curate directions.

- 2-oxoglutarate + L-phenylalanine <=> keto-phenylpyruvate + L-glutamate in the intracellular. L-Phenylalanine:2-oxoglutarate aminotransferase (EC 2.6.1.1, 2.6.1.24, 2.6.1.42, 2.6.1.5, 2.6.1.57, 2.6.1.58, 2.6.1.60, 2.6.1.7, 2.6.1.9), encoded by AM514 or AM515.
- pyruvate + L-phenylalanine <=> keto-phenylpyruvate + L-alanine zwitterion in the intracellular. L-phenylalanine:pyruvate aminotransferase (EC 2.6.1.58), encoded by AM514 or AM515.

Genes: AM514, AM515